A KEGG organism pathway
Organism: Actinoplanes sp. L3-i22 (Prokaryotes > Bacteria > Actinomycetota > Actinoplanes)
Genes are placed on KEGG's reference pathway by orthology. The organism may not use every step.
Only part of this genome's gene assignments is listed here.

Reaction sequence 1
(1) D-Galactose <=> alpha-D-Galactose (R10619, EC 5.1.3.3). Catalysed by aldose 1-epimerase: galM (L3i22_003450), L3i22_071900.
(2) alpha-D-Galactose => alpha-D-Galactose 1-phosphate. ATP + alpha-D-Galactose <=> ADP + alpha-D-Galactose 1-phosphate (R01092, EC 2.7.1.6). Catalysed by galactokinase: galK (L3i22_101140).
(3) alpha-D-Galactose 1-phosphate + UDP-glucose <=> UDP-alpha-D-galactose + D-Glucose 1-phosphate. UDP-glucose + alpha-D-Galactose 1-phosphate <=> D-Glucose 1-phosphate + UDP-alpha-D-galactose (R00955, EC 2.7.7.12). Catalysed by UDPglucose--hexose-1-phosphate uridylyltransferase: galT (L3i22_007550).
(4) UDP-alpha-D-galactose <=> UDP-glucose. UDP-glucose <=> UDP-alpha-D-galactose (R00291, EC 5.1.3.2). Catalysed by UDP-glucose 4-epimerase: wcaG (L3i22_004300), L3i22_069500, L3i22_101130, L3i22_102020, galE_exoB (L3i22_105680).

Further reactions
* D-Tagatose 6-phosphate <=> D-Tagatose 1,6-bisphosphate. D-Tagatose 6-phosphate + ATP <=> D-Tagatose 1,6-bisphosphate + ADP (R03236, EC 2.7.1.11). Catalysed by ATP-dependent phosphofructokinase / diphosphate-dependent phosphofructokinase: pfkA1 (L3i22_016350).
* D-Tagatose 1,6-bisphosphate <=> Glycerone phosphate + D-Glyceraldehyde 3-phosphate (R01069, EC 4.1.2.40). Catalysed by tagatose 1,6-diphosphate aldolase GatY/KbaY: L3i22_062690.
* D-Galactose <=> D-Tagatose (R13545, EC 5.3.1.4). Catalysed by L-arabinose isomerase: araA (L3i22_073690), araA (L3i22_077730).
* alpha-D-Glucose <=> alpha-D-Glucose 6-phosphate. ATP + alpha-D-Glucose <=> ADP + alpha-D-Glucose 6-phosphate (R01786, EC 2.7.1.2). Catalysed by glucokinase: glkA (L3i22_016200), L3i22_049490, L3i22_073650, L3i22_103330.
* Galactan => D-Galactose. Galactan + H2O <=> D-Galactose + Galactan (R01105, EC 3.2.1.23). Catalysed by beta-galactosidase: L3i22_011080, bgaB (L3i22_043730), L3i22_078870, L3i22_080150, L3i22_090250.
* alpha-D-Galactosyl-(1->3)-1D-myo-inositol <=> D-Galactose + myo-Inositol. alpha-D-Galactosyl-(1->3)-1D-myo-inositol + H2O <=> myo-Inositol + D-Galactose (R01194, EC 3.2.1.22). Catalysed by alpha-galactosidase: L3i22_070600; alpha-galactosidase: galA (L3i22_029980), galA (L3i22_041010), galA (L3i22_049680), galA (L3i22_049950), L3i22_073040, galA (L3i22_090210).
* Raffinose => Sucrose. Raffinose + H2O <=> D-Galactose + Sucrose (R01103, EC 3.2.1.22). Catalysed by alpha-galactosidase: L3i22_070600; alpha-galactosidase: galA, L3i22_073040.
* Sucrose => D-Glucose + D-Fructose. Sucrose + H2O <=> D-Fructose + D-Glucose (R00801, EC 3.2.1.10, 3.2.1.20). Catalysed by oligo-1,6-glucosidase: L3i22_091120; alpha-glucosidase: L3i22_011510, L3i22_027730, L3i22_035210, malZ (L3i22_091240).
* Melibiose => D-Galactose + D-Glucose. Melibiose + H2O <=> D-Galactose + D-Glucose (R01101, EC 3.2.1.22). Catalysed by alpha-galactosidase: L3i22_070600; alpha-galactosidase: galA, L3i22_073040.
* Stachyose => D-Galactose + Raffinose. Stachyose + H2O <=> Raffinose + D-Galactose (R03634, EC 3.2.1.22). Catalysed by alpha-galactosidase: L3i22_070600; alpha-galactosidase: galA, L3i22_073040.
* D-Gal alpha 1->6D-Gal alpha 1->6D-Glucose => Melibiose + D-Galactose. D-Gal alpha 1->6D-Gal alpha 1->6D-Glucose + H2O <=> D-Galactose + Melibiose (R05549, EC 3.2.1.22). Catalysed by alpha-galactosidase: L3i22_070600; alpha-galactosidase: galA, L3i22_073040.
* D-Glucose 1-phosphate <=> UDP-glucose. UTP + D-Glucose 1-phosphate <=> Diphosphate + UDP-glucose (R00289, EC 2.7.7.9). Catalysed by UTP--glucose-1-phosphate uridylyltransferase: L3i22_101430.
* D-Glucose 1-phosphate <=> alpha-D-Glucose 6-phosphate (R00959, EC 5.4.2.2). Catalysed by phosphoglucomutase: L3i22_030900.
* 3-beta-D-Galactosyl-sn-glycerol <=> Glycerol + D-Galactose. 3-beta-D-Galactosyl-sn-glycerol + H2O <=> D-Galactose + Glycerol (R01104, EC 3.2.1.22). Catalysed by alpha-galactosidase: L3i22_070600; alpha-galactosidase: galA, L3i22_073040.
* Epimelibiose <=> D-Mannose + D-Galactose. Epimelibiose + H2O <=> D-Mannose + D-Galactose (R01329, EC 3.2.1.22). Catalysed by alpha-galactosidase: L3i22_070600; alpha-galactosidase: galA, L3i22_073040.
* Melibiitol <=> D-Sorbitol + D-Galactose. Melibiitol + H2O <=> D-Sorbitol + D-Galactose (R02926, EC 3.2.1.22). Catalysed by alpha-galactosidase: L3i22_070600; alpha-galactosidase: galA, L3i22_073040.

Name of this pathway: Galactose metabolism - Actinoplanes sp. L3-i22
KEGG pathway actl00052
Class: Metabolism > Carbohydrate metabolism

Modules complete in this genome
* Galactose degradation, Leloir pathway, galactose => alpha-D-glucose-1P (M00632)
* UDP-Gal biosynthesis, Gal => UDP-Gal (M00554)
